One subsystem of Path2Models BMID000000141987, a genome-scale metabolic model of Acinetobacter calcoaceticus (strain PHEA-2): 30 reactions and 85 genes.
The model assigns no subsystems; reactions are grouped by the KEGG pathway of their KEGG reaction, so a group may be only a fragment of its pathway. Arrows are two-way because the pipeline did not curate directions.

1. Succinate:CoA ligase (ADP-forming), EC 6.2.1.4, 6.2.1.5
   ADP + phosphate + succinyl-CoA(5-) <-> CoA + succinate(2-) + ATP  (intracellular)
   Genes: sucD [BDGL_002145] or sucC [BDGL_002146]
   KEGG R00405

2. Succinate:(acceptor) oxidoreductase, EC 1.3.5.1, 1.3.99.1
   H(+) + succinate(2-) + FAD <-> H(+) + FADH2 + fumarate(2-)  (intracellular)
   Genes: sdhB [BDGL_002152] or sdhA [BDGL_002153] or sdhD [BDGL_002154] or sdhC [BDGL_002155]
   KEGG R00408

3. (S)-malate hydro-lyase (fumarate-forming), EC 4.2.1.2
   H2O + fumarate(2-) <-> (S)-malate  (intracellular)
   Genes: fumC [BDGL_001475] or fumA [BDGL_003393] or MetaCyc_GH86_1487_MONOMER or MetaCyc_GH86_3464_MONOMER
   KEGG R01082

4. (S)-malate:NAD+ oxidoreductase, EC 1.1.1.299, 1.1.1.37, 1.1.1.38
   H(+) + NADH(2-) + oxaloacetate <-> NAD(+) + (S)-malate  (intracellular)
   Genes: mdh [BDGL_002485]
   KEGG R00342

5. succinyl-CoA:malate CoA-transferase, EC 2.8.3.-
   succinyl-CoA(5-) + (S)-malate <-> (S)-malyl-CoA + succinate(2-)  (intracellular)
   Genes: sucD [BDGL_002145] or sucC [BDGL_002146]
   KEGG R00406

6. (3S)-3-carboxy-3-hydroxypropanoyl-CoA glyoxylate-lyase (acetyl-CoA-forming), EC 4.1.3.24
   acetyl-CoA(4-) + glyoxylate <-> (S)-malyl-CoA  (intracellular)
   KEGG R00473

7. (S)-3-Hydroxybutanoyl-CoA:NAD+ oxidoreductase, EC 1.1.1.157, 1.1.1.211, 1.1.1.35
   H(+) + NADH(2-) + acetoacetyl-CoA(4-) <-> (S)-3-hydroxybutanoyl-CoA(4-) + NAD(+)  (intracellular)
   Genes: fadJ [BDGL_002315] or fadB [BDGL_003212] or paaH [BDGL_000690] or dcaH [BDGL_000733]
   KEGG R01975

8. (S)-3-Hydroxybutanoyl-CoA hydro-lyase, EC 4.2.1.-, 4.2.1.116, 4.2.1.17, 4.2.1.55
   H2O + crotonoyl-CoA(4-) <-> (S)-3-hydroxybutanoyl-CoA(4-)  (intracellular)
   Genes: paaF [BDGL_000688] or fadJ [BDGL_002315] or fadB1 [BDGL_003033] or fadB [BDGL_003212] or MetaCyc_GH86_226_MONOMER or MetaCyc_GH86_692_MONOMER or MetaCyc_GH86_699_MONOMER or MetaCyc_GH86_700_MONOMER or MetaCyc_GH86_739_MONOMER or MetaCyc_GH86_746_MONOMER or MetaCyc_GH86_760_MONOMER or MetaCyc_GH86_970_MONOMER or MetaCyc_GH86_2040_MONOMER or MetaCyc_GH86_2507_MONOMER or MetaCyc_GH86_3087_MONOMER or MetaCyc_GH86_3088_MONOMER or MetaCyc_GH86_3552_MONOMER
   KEGG R03026

9. 5-methyltetrahydrofolate:NAD+ oxidoreductase, EC 1.5.1.20
   H(+) + NADH(2-) + (6R)-5,10-methylenetetrahydrofolate <-> 5-methyltetrahydrofolate(2-) + NAD(+)  (intracellular)
   Genes: met13 [BDGL_001239] or metF [BDGL_001828] or MetaCyc_GH86_1251_MONOMER or MetaCyc_GH86_1847_MONOMER
   KEGG R07168

10. isocitrate hydro-lyase (cis-aconitate-forming), EC 4.2.1.3
   H2O + cis-aconitate(3-) <-> isocitrate(3-)  (intracellular)
   Genes: acnB [BDGL_001615] or acnA [BDGL_003000] or acnA [BDGL_003463]
   KEGG R01900

11. Isocitrate:NADP+ oxidoreductase (decarboxylating), EC 1.1.1.42
   CO(2) + 2-oxoglutarate + NADPH <-> NADP(+) + isocitrate(3-)  (intracellular)
   Genes: icd [BDGL_001946] or idh [BDGL_001948]
   KEGG R00267

12. 3-hydroxypropionate:NADP+ oxidoreductase, EC 1.1.1.-, 1.1.1.298
   H(+) + 3-oxopropanoate + NADPH <-> NADP(+) + 3-hydroxypropanoate  (intracellular)
   Genes: BDGL_001983 or rutE [BDGL_002276]
   KEGG R09289

13. 3-oxopropanoate:NADP+ oxidoreductase (CoA-malonylating), EC 1.2.1.-, 1.2.1.18, 1.2.1.75
   H(+) + malonyl-CoA(5-) + NADPH <-> CoA + 3-oxopropanoate + NADP(+)  (intracellular)
   Genes: mmsA1 [BDGL_001264] or mmsA [BDGL_003028]
   KEGG R00740

14. 5,10-methylenetetrahydrofolate:NADP+ oxidoreductase, EC 1.5.1.5
   (6R)-5,10-methylenetetrahydrofolate + NADP(+) <-> (6R)-5,10-methenyltetrahydrofolate + NADPH  (intracellular)
   Genes: folD [BDGL_002117] or MetaCyc_GH86_2142_MONOMER
   KEGG R01220

15. 5,10-Methenyltetrahydrofolate 5-hydrolase (decyclizing), EC 3.5.4.9, 6.3.4.3
   H2O + (6R)-5,10-methenyltetrahydrofolate <-> H(+) + 10-formyltetrahydrofolate(2-)  (intracellular)
   Genes: folD [BDGL_002117] or MetaCyc_GH86_2142_MONOMER
   KEGG R01655

16. Formate:tetrahydrofolate ligase (ADP-forming), EC 3.5.4.9, 6.3.4.3
   ATP + formate + (6S)-5,6,7,8-tetrahydrofolate <-> 10-formyltetrahydrofolate(2-) + ADP + phosphate  (intracellular)
   Genes: purT [BDGL_000856] or purH [BDGL_001675] or purN [BDGL_002043] or MetaCyc_GH86_2142_MONOMER
   KEGG R00943

17. formate:NADP+ oxidoreductase, EC 1.2.1.2, 1.2.1.43
   formate + NADP(+) <-> CO(2) + NADPH  (intracellular)
   Genes: MetaCyc_GH86_2949_MONOMER
   KEGG R00134

18. phosphate:oxaloacetate carboxy-lyase (adding phosphate;phosphoenolpyruvate-forming), EC 4.1.1.31
   H(+) + oxaloacetate + phosphate <-> CO(2) + H2O + phosphoenolpyruvate  (intracellular)
   Genes: ppc [BDGL_002922] or pckG [BDGL_002111]
   KEGG R00345

19. pyruvate:ferredoxin 2-oxidoreductase (CoA-acetylating), EC 1.2.7.-, 1.2.7.1
   H(+) + CO(2) + reduced ferredoxin + acetyl-CoA(4-) <-> CoA + oxidized ferredoxin + pyruvate  (intracellular)
   Genes: acoA [BDGL_001061] or acoB [BDGL_001062] or acoC [BDGL_001063] or acoD [BDGL_001064] or lpdG [BDGL_002147] or pdhD [BDGL_002394] or aceF [BDGL_002793] or aceE [BDGL_002794]
   KEGG R01196

20. 2-oxoglutarate:ferredoxin oxidoreductase (decarboxylating), EC 1.2.7.3
   2 H(+) + CO(2) + 2 reduced ferredoxin + succinyl-CoA(5-) <-> CoA + 2 oxidized ferredoxin + 2-oxoglutarate  (intracellular)
   Genes: acoD [BDGL_001064] or lpdG [BDGL_002147] or sucB [BDGL_002148] or sucA [BDGL_002149] or pdhD [BDGL_002394]
   KEGG R01197

21. ATP:pyruvate,water phosphotransferase, EC 2.7.9.2
   H2O + pyruvate + ATP <-> 2 H(+) + AMP + phosphoenolpyruvate + phosphate  (intracellular)
   Genes: ppsA [BDGL_001652] or MetaCyc_GH86_1664_MONOMER
   KEGG R00199

22. Pyruvate:carbon-dioxide ligase (ADP-forming), EC 6.4.1.1
   pyruvate + ATP + bicarbonate <-> H(+) + oxaloacetate + ADP + phosphate  (intracellular)
   KEGG R00344

23. acetyl-CoA:oxaloacetate C-acetyltransferase [(pro-S)-carboxymethyl-forming, ADP-phosphorylating], EC 2.3.3.8, 4.1.3.6
   CoA + citrate + ATP <-> acetyl-CoA(4-) + oxaloacetate + ADP + phosphate  (intracellular)
   Genes: gltA [BDGL_002157]
   KEGG R00352

24. Acetate:CoA ligase (AMP-forming), EC 6.2.1.1
   diphosphate(3-) + AMP + acetyl-CoA(4-) <-> CoA + acetate + ATP  (intracellular)
   Genes: acsA2 [BDGL_002776] or acsA [BDGL_003030] or MetaCyc_GH86_2829_MONOMER or MetaCyc_GH86_2830_MONOMER or MetaCyc_GH86_3084_MONOMER or MetaCyc_GH86_3085_MONOMER
   KEGG R00235

25. ATP:acetate phosphotransferase, EC 2.7.2.1, 2.7.2.15
   acetyl phosphate(2-) + ADP <-> acetate + ATP  (intracellular)
   Genes: ackA [BDGL_003395] or MetaCyc_GH86_3466_MONOMER
   KEGG R00315

26. Acetyl-CoA:acetyl-CoA C-acetyltransferase, EC 2.3.1.16, 2.3.1.9
   CoA + acetoacetyl-CoA(4-) <-> 2 acetyl-CoA(4-)  (intracellular)
   Genes: dcaF [BDGL_000732] or thlA [BDGL_001094] or fadI [BDGL_001535] or thlA [BDGL_002304] or fadA [BDGL_002313]
   KEGG R00238

27. acetyl-CoA:phosphate acetyltransferase, EC 2.3.1.8
   CoA + acetyl phosphate(2-) <-> acetyl-CoA(4-) + phosphate  (intracellular)
   Genes: pta [BDGL_003394] or MetaCyc_GH86_3465_MONOMER
   KEGG R00230

28. Acetyl-CoA:carbon-dioxide ligase (ADP-forming), EC 6.4.1.2
   H(+) + malonyl-CoA(5-) + ADP + phosphate <-> acetyl-CoA(4-) + ATP + bicarbonate  (intracellular)
   Genes: accB [BDGL_001506] or accC [BDGL_001507] or accD [BDGL_002329] or accA [BDGL_003515] or bccA [BDGL_000602]
   KEGG R00742

29. citrate hydro-lyase (cis-aconitate-forming), EC 4.2.1.3, 4.2.1.4
   H2O + cis-aconitate(3-) <-> citrate  (intracellular)
   Genes: acnB [BDGL_001615] or acnA [BDGL_003000] or acnA [BDGL_003463] or MetaCyc_GH86_1627_MONOMER or MetaCyc_GH86_3496_MONOMER or MetaCyc_GH86_3534_MONOMER
   KEGG R01325

30. 3-Hydroxypropionyl-CoA hydro-lyase, EC 4.2.1.116, 4.2.1.17
   H2O + acryloyl-CoA(4-) <-> 3-hydroxypropanoyl-CoA(4-)  (intracellular)
   Genes: paaF [BDGL_000688] or fadJ [BDGL_002315] or fadB1 [BDGL_003033] or fadB [BDGL_003212]
   KEGG R03045

Subsystem: Carbon fixation pathways in prokaryotes